Pyruvate metabolism in Bacillus rubiinfantis
Subsystem of EMBL GEMs Bacillus rubiinfantis, a genome-scale metabolic model of Bacillus rubiinfantis. It holds 10 reactions and 10 genes.
The model file names no subsystems; reactions are grouped by the subsystem or pathway that their identifiers have in BiGG, VMH, KEGG or MetaCyc, so a group may be only a fragment of its pathway.

1. Acetate kinase, EC 2.7.2.15
   Acetate + ATP <-> Acetyl phosphate + ADP  (cytosol)
   Genes: WP_042354797.1

2. Phosphotransacetylase, EC 2.3.1.8
   Acetyl-CoA + Phosphate <-> Acetyl phosphate + CoA  (cytosol)
   Genes: WP_042354412.1

3. Acetyl-CoA synthetase, EC 6.2.1.1
   Acetate + ATP + CoA -> Acetyl-CoA + AMP + Diphosphate  (cytosol)
   Genes: WP_042354761.1 or WP_042355900.1

4. Acetaldehyde dehydrogenase (acetylating), EC 1.2.1.10
   Acetaldehyde + CoA + NAD+ <-> Acetyl-CoA + H+ + NADH  (cytosol)
   Genes: WP_042355725.1 or WP_052404800.1

5. Acetaldehyde dehydrogenase
   Acetyl-CoA + 2 H+ + 2 NADH -> CoA + Ethanol + 2 NAD+  (cytosol)
   Genes: WP_052404800.1

6. Alcohol dehydrogenase (ethanol), EC 1.1.1.71
   Ethanol + NAD+ <-> Acetaldehyde + H+ + NADH  (cytosol)
   Genes: WP_042355879.1 or WP_052404800.1 or WP_082193200.1

7. Alcohol dehydrogenase  reverse rxn  acetaldehyde   ethanol, EC 1.1.1.71
   Acetaldehyde + H+ + NADH -> Ethanol + NAD+  (cytosol)
   Genes: WP_052404800.1

8. Succinyl-CoA:acetate CoA transferase, EC 2.8.3.18
   Acetate + Succinyl-CoA <-> Acetyl-CoA + Succinate  (cytosol)
   Genes: WP_042357247.1

9. Aldose reductase (acetol)
   Acetol + H+ + NADPH -> (S)-Propane-1,2-diol + NADP+  (cytosol)

10. Pyruvate formate lyase, EC 2.3.1.54
   CoA + Pyruvate -> Acetyl-CoA + Formate  (cytosol)
   Genes: WP_042355423.1

Genes: WP_042355725.1, WP_052404800.1, WP_042354797.1, WP_042354761.1, WP_042355900.1, WP_042355879.1, WP_082193200.1, WP_042355423.1, WP_042354412.1, WP_042357247.1